B_wexlerae (DriesClose/Validation-PaRMMoSaHN): butanol and isobutanol biosynthesis (engineered)
Organism: an organism or community that the file does not name
22 reactions and 10 genes.

1. pyruvate:thiamin diphosphate acetaldehydetransferase (decarboxylating), EC 2.2.1.6, 4.1.3.18
   H+ + Pyruvate + TPP => CO2 + 2-Hydroxyethyl-ThPP  (cytosol)
   Genes: KMAKEL_08775 or KMAKEL_13665 or KMAKEL_18095

2. Ethanol:NAD+ oxidoreductase, EC 1.1.1.1
   NAD + Ethanol <=> H+ + NADH + Acetaldehyde  (cytosol)
   Genes: KMAKEL_11665

3. (2R,3S)-3-methylmalate:NAD+ oxidoreductase, EC 1.1.1.85
   NAD + D-erythro-3-Methylmalate => CO2 + NADH + 2-Oxobutyrate  (cytosol)
   Genes: KMAKEL_18085

4. Glycerol:NAD+ oxidoreductase, EC 1.1.1.1
   NAD + Glycerol <=> H+ + NADH + D-Glyceraldehyde  (cytosol)
   Genes: KMAKEL_11665 or KMAKEL_16290

5. Retinol:NAD+ oxidoreductase, EC 1.1.1.1
   NAD + Retinol <=> H+ + NADH + Retinal  (cytosol)
   Genes: KMAKEL_11665

6. Propane-1,3-diol:NAD+ 1-oxidoreductase, EC 1.1.1.1
   H+ + NADH + Propanal <=> NAD + Optal  (cytosol)
   Genes: KMAKEL_02405 or KMAKEL_07150 or KMAKEL_11665 or KMAKEL_13690 or KMAKEL_18440

7. Phenylethylalcohol:NAD+ oxidoreductase, EC 1.1.1.1
   NAD + 2-phenylethanol <=> H+ + NADH + alpha-Tolualdehyde  (cytosol)
   Genes: KMAKEL_11665

8. (3S)-3-Methyl-2-oxopentanoate carboxy-lyase, EC 4.1.1.72
   H+ + 3MOP => CO2 + 2-Methylbutanal  (cytosol)

9. 4-Hydroxyphenylethanol:NAD+ oxidoreductase, EC 1.1.1.1
   NAD + Tyrosol <=> H+ + NADH + 4-Hydroxyphenylacetaldehyde  (cytosol)
   Genes: KMAKEL_11665

10. 3-Isopropylmalate:NAD+ oxidoreductase, EC 1.1.1.85
   NAD + 3-Isopropylmalate <=> H+ + NADH + 2-isopropyl-3-oxosuccinate  (cytosol)
   Genes: KMAKEL_18085

11. rxn03282, EC 1.1.1.1
   NAD + 5beta-Cholestane-3alpha,7alpha,26-triol <=> H+ + NADH + 3alpha,7alpha-Dihydroxy-5beta-cholestan-26-al  (cytosol)
   Genes: KMAKEL_11665

12. 3,4-Dihydroxyphenylethyleneglycol:NAD+ oxidoreductase, EC 1.1.1.1
   NAD + 3,4-Dihydroxyphenylethyleneglycol <=> H+ + NADH + 3,4-Dihydroxymandelaldehyde  (cytosol)
   Genes: KMAKEL_11665

13. 3-Methylbutanol:NAD(P) oxidoreductase, EC 1.1.1.1
   NAD + Isoamyl alcohol <=> H+ + NADH + 3-Methylbutanal  (cytosol)
   Genes: KMAKEL_11665

14. 1-hydroxymethylnaphthalene:NAD+ oxidoreductase, EC 1.1.1.1
   NAD + 1-Naphthalenemethanol <=> H+ + NADH + 1-Naphthaldehyde  (cytosol)
   Genes: KMAKEL_11665

15. (2-naphthyl)methanol:NAD+ oxidoreductase, EC 1.1.1.1
   NAD + (2-Naphthyl)methanol <=> H+ + NADH + 2-Naphthaldehyde  (cytosol)
   Genes: KMAKEL_11665

16. Trichloroethanol:NAD+ oxidoreductase, EC 1.1.1.1
   H+ + NADH + Chloral hydrate => H2O + NAD + Trichloroethanol  (cytosol)
   Genes: KMAKEL_11665

17. 3-isopropylmalate dehydrogenase, EC 1.1.1.85
   NAD + 3-Isopropylmalate => CO2 + NADH + 4MOP  (cytosol)
   Genes: KMAKEL_18085

18. alcophosphamide:NAD+ oxidoreductase, EC 1.1.1.1
   H+ + NADH + Aldophosphamide <=> NAD + Alcophosphamide  (cytosol)
   Genes: KMAKEL_11665

19. 2-phenyl-1,3-propanediol monocarbamate:NAD+ oxidoreductase, EC 1.1.1.1
   NAD + 2-Phenyl-1,3-propanediol monocarbamate <=> H+ + NADH + 3-Carbamoyl-2-phenylpropionaldehyde  (cytosol)
   Genes: KMAKEL_11665

20. 4-hydroxy-5-phenyltetrahydro-1,3-oxazin-2-one:NAD+ oxidoreductase, EC 1.1.1.1
   NAD + 4-Hydroxy-5-phenyltetrahydro-1,3-oxazin-2-one <=> H+ + NADH + 5-Phenyl-1,3-oxazinane-2,4-dione  (cytosol)
   Genes: KMAKEL_11665

21. trans-3-Chloro-2-propene-1-ol:NAD+ oxidoreductase, EC 1.1.1.1
   NAD + trans-3-Chloro-2-propene-1-ol <=> H+ + NADH + 3-Chloroallyl aldehyde  (cytosol)
   Genes: KMAKEL_11665

22. cis-3-Chloro-2-propene-1-ol:NAD+ oxidoreductase, EC 1.1.1.1
   NAD + cis-3-Chloro-2-propene-1-ol <=> H+ + NADH + cis-3-Chloroallyl aldehyde  (cytosol)
   Genes: KMAKEL_11665